# Cardiolipin Biosynthesis CL(12:0/i-15:0/a-17:0/19:0) (SMP0620937)

Organism: Rattus norvegicus
Category: Metabolite Pathway / Metabolic
Propagated by homology from SMP0194010

## Summary
Cardiolipin (CL) is an important component of the inner mitochondrial membrane where it constitutes about 20% of the total lipid composition. It is essential for the optimal function of numerous enzymes that are involved in mitochondrial energy metabolism (Wikipedia). Cardiolipin biosynthesis occurs mainly in the mitochondria, but there also exists an alternative synthesis route for CDP-diacylglycerol that takes place in the endoplasmic reticulum. This second route may supplement this pathway. All membrane-localized enzymes are coloured dark green in the image. First, dihydroxyacetone phosphate (or glycerone phosphate) from glycolysis is used by the cytosolic enzyme glycerol-3-phosphate dehydrogenase [NAD(+)] to synthesize sn-glycerol 3-phosphate. Second, the mitochondrial outer membrane enzyme glycerol-3-phosphate acyltransferase esterifies an acyl-group to the sn-1 position of sn-glycerol 3-phosphate to form 1-acyl-sn-glycerol 3-phosphate (lysophosphatidic acid or LPA). Third, the enzyme 1-acyl-sn-glycerol-3-phosphate acyltransferase converts LPA into phosphatidic acid (PA or 1,2-diacyl-sn-glycerol 3-phosphate) by esterifying an acyl-group to the sn-2 position of the glycerol backbone. PA is then transferred to the inner mitochondrial membrane to continue cardiolipin synthesis. Fourth, magnesium-dependent phosphatidate cytidylyltransferase catalyzes the conversion of PA into CDP-diacylglycerol. Fifth, CDP-diacylglycerol--glycerol-3-phosphate 3-phosphatidyltransferase synthesizes phosphatidylglycerophosphate (PGP). Sixth, phosphatidylglycerophosphatase and protein-tyrosine phosphatase dephosphorylates PGP to form phosphatidylglycerol (PG). Last, cardiolipin synthase catalyzes the synthesis of cardiolipin by transferring a phosphatidyl group from a second CDP-diacylglycerol to PG. It requires a divalent metal cation cofactor.

## References
PMID 15057822, PMID 22673903, PMID 15489334, PMID 15632090